Reactions with no subsystem in Bacteroides ovatus ATCC 8483 (part 2 of 2)
Subsystem of . (ModelSEED/MicrobiomeNotebooks), a genome-scale metabolic model of Bacteroides ovatus ATCC 8483. It holds 246 reactions and 312 genes.

reaction | equation | compartment | EC | gene rule | PMID
rxn09359_c0: UDP-N-acetylmuramoyl-L-alanyl-D-gamma-glutamyl-meso-2,6-diaminopimelate-D-alanine L,D-carboxypeptidase | H2O + UDP-N-acetylmuramoyl-L-alanyl-D-gamma-glutamyl-meso-2,6-diaminopimelate-D-alanine <=> D-Alanine + UDP-N-acetylmuramoyl-L-alanyl-D-gamma-glutamyl-meso-2-6-diaminopimelate | cytosol | - | EMALNL_02380 | -
rxn08890_c0: murein D,D-carboxypeptidase (murein5px4p) (periplasm) | H2O + two disacharide linked murein units, pentapeptide crosslinked tetrapeptide (A2pm->D-ala) (middle of chain) <=> D-Alanine + two disacharide linked murein units, tetrapeptide corsslinked tetrapeptide (A2pm->D-ala) (middle of chain) | cytosol | 3.4.16.4 | EMALNL_05305 | -
rxn08895_c0: murein D,D-endopeptidase (murein4px4p) (periplasm) | H2O + two disacharide linked murein units, tetrapeptide corsslinked tetrapeptide (A2pm->D-ala) (middle of chain) <=> two linked disacharide tetrapeptide murein units (uncrosslinked, middle of chain) | cytosol | - | EMALNL_05305 | -
rxn08306_c0: CDP-diacylglycerol synthetase (n-C12:0) | CTP + 1,2-didodecanoyl-sn-glycerol 3-phosphate => PPi + H+ + CDP-1,2-didodecanoylglycerol | cytosol | 2.7.7.41 | EMALNL_10390 or EMALNL_12360 | -
rxn05389_c0: 7-methyl-3-oxo-octanoyl-ACP:NADP+ oxidoreductase | NADPH + H+ + 7-methyl-3-oxo-octanoyl-ACP <=> NADP + 7-methyl-3-hydroxy-octanoyl-ACP | cytosol | 1.1.1.0 | EMALNL_08460 or EMALNL_20915 | -
rxn05390_c0: 7-methyl-3-hydroxy-octanoyl-ACP hydro-lyase | 7-methyl-3-hydroxy-octanoyl-ACP <=> H2O + 7-methyl-trans-oct-2-enoyl-ACP | cytosol | 4.2.1.0 | EMALNL_11385 | -
rxn05440_c0: 7-methyl-trans-oct-2-enoyl-ACP:NAD+ oxidoreductase (A-specific) | NADH + H+ + 7-methyl-trans-oct-2-enoyl-ACP => NAD + 7-methyl-octanoyl-ACP | cytosol | 1.3.1.0 | EMALNL_11325 | -
rxn12643_c0: aminopeptidase | H2O + Ala-Leu => L-Alanine + L-Leucine | cytosol | 3.4.13.18 | EMALNL_02760 or EMALNL_19330 | -
rxn05251_c0: FACOAL170(anteiso) | ATP + CoA + fa12 => PPi + AMP + fa12coa | cytosol | 6.2.1.3 | EMALNL_00055 or EMALNL_03115 or EMALNL_07255 or EMALNL_15700 or EMALNL_18770 or EMALNL_20910 | -
rxn05430_c0: 14-methyl-3-oxo-pentadecanoyl-ACP:NADP+ oxidoreductase | NADPH + H+ + 14-methyl-3-oxo-pentadecanoyl-ACP <=> NADP + 14-methyl-3-hydroxy-pentadecanoyl-ACP | cytosol | 1.1.1.0 | EMALNL_08460 or EMALNL_20915 | -
rxn09176_c0: polyphosphate kinase | ATP + Phosphate <=> ADP + PPi | cytosol | 2.7.4.1 | EMALNL_20015 or EMALNL_23760 | -
rxn03269_c0: dTDP-6-deoxy-L-mannose:NADP+ 4-oxidoreductase | NADP + GDP-L-rhamnose <=> NADPH + H+ + GDP-4-oxo-L-rhamnose | cytosol | 1.1.1.133 | EMALNL_18585 or EMALNL_22935 | -
rxn05364_c0: 6-methyl-3-oxo-octanoyl-ACP:NADP+ oxidoreductase | NADPH + H+ + 6-methyl-3-oxo-octanoyl-ACP <=> NADP + 6-methyl-3-hydroxy-octanoyl-ACP | cytosol | 1.1.1.0 | EMALNL_08460 or EMALNL_20915 | -
rxn09106_c0: phosphatidylglycerol phosphate phosphatase (n-C18:0) | H2O + Phosphatidylglycerophosphate dioctadecanoyl => Phosphate + H+ + Phosphatidylglycerol dioctadecanoyl | cytosol | 3.1.3.27 | EMALNL_22030 | -
rxn09103_c0: phosphatidylglycerol phosphate phosphatase (n-C14:1) | H2O + Phosphatidylglycerophosphate ditetradec-7-enoyl => Phosphate + H+ + Phosphatidylglycerol ditetradec-7-enoyl | cytosol | 3.1.3.27 | EMALNL_22030 | -
rxn10265_c0: isoheptadecanoyl-Phosphatidylglycerophosphate phosphohydrolase | H2O + Diisoheptadecanoylphosphatidylglycerophosphate => Phosphate + H+ + Diisoheptadecanoylphosphatidylglycerol | cytosol | 3.1.3.27 | EMALNL_22030 | -
rxn08310_c0: CDP-diacylglycerol synthetase (n-C16:1) | CTP + 1,2-dihexadec-9-enoyl-sn-glycerol 3-phosphate => PPi + H+ + CDP-1,2-dihexadec-9-enoylglycerol | cytosol | 2.7.7.41 | EMALNL_10390 or EMALNL_12360 | -
rxn10224_c0: anteisopentadecanoyl-phosphatidate cytidylyltransferase | CTP + 1,2-dianteisopentadecanoyl-sn-glycerol 3-phosphate => PPi + H+ + CDP-1,2-dianteisopentadecanoylglycerol | cytosol | 2.7.7.41 | EMALNL_10390 or EMALNL_12360 | -
rxn05376_c0: 12-methyl-3-oxo-tetra-decanoyl-ACP:NADP+ oxidoreductase | NADPH + H+ + 12-methyl-3-oxo-tetra-decanoyl-ACP <=> NADP + 12-methyl-3-hydroxy-tetra-decanoyl-ACP | cytosol | 1.1.1.0 | EMALNL_08460 or EMALNL_20915 | -
rxn05380_c0: 14-methyl-3-oxo-hexa-decanoyl-ACP:NADP+ oxidoreductase | NADPH + H+ + 14-methyl-3-oxo-hexa-decanoyl-ACP <=> NADP + 14-methyl-3-hydroxy-hexa-decanoyl-ACP | cytosol | 1.1.1.0 | EMALNL_08460 or EMALNL_20915 | -
rxn05381_c0: 14-methyl-3-hydroxy-hexa-decanoyl-ACP hydro-lyase | 14-methyl-3-hydroxy-hexa-decanoyl-ACP <=> H2O + 14-methyl-trans-hexa-dec-2-enoyl-ACP | cytosol | 4.2.1.0 | EMALNL_11385 | -
rxn05438_c0: 14-methyl-trans-hexa-dec-2-enoyl-ACP:NAD+ oxidoreductase (A-specific) | NADH + H+ + 14-methyl-trans-hexa-dec-2-enoyl-ACP => NAD + 14-methyl-hexa-decanoyl-ACP | cytosol | 1.3.1.0 | EMALNL_11325 | -
rxn00137_c0: Adenosine 3',5'-bisphosphate 3'-phosphohydrolase | H2O + Adenosine 3-5-bisphosphate => Phosphate + AMP | cytosol | 3.1.3.7 | EMALNL_15230 or EMALNL_09400 | -
rxn00066_c0: NADH:hydrogen-peroxide oxidoreductase | NADH + H2O2 + H+ => 2 H2O + NAD | cytosol | 1.11.1.1 | EMALNL_03455 and EMALNL_03455 and EMALNL_03460 | -
rxn09450_c0: fatty-acid--CoA ligase (hexadecenoate), peroxisomal | ATP + CoA + hexadecenoate => PPi + AMP + Hexadecenoyl-CoA | cytosol | - | EMALNL_00055 or EMALNL_03115 or EMALNL_07255 or EMALNL_15700 or EMALNL_18770 or EMALNL_20910 | -
rxn08380_c0: 1-Deoxy-D-xylulose kinase | ATP + 1-Deoxy-D-xylulose => ADP + H+ + 1-deoxy-D-xylulose5-phosphate | cytosol | 2.7.1.- | EMALNL_18110 | -
rxn05397_c0: 11-methyl-3-oxo-dodecanoyl-ACP:NADP+ oxidoreductase | NADPH + H+ + 11-methyl-3-oxo-dodecanoyl-ACP <=> NADP + 11-methyl-3-hydroxy-dodecanoyl-ACP | cytosol | 1.1.1.0 | EMALNL_08460 or EMALNL_20915 | -
rxn05398_c0: 11-methyl-3-hydroxy-dodecanoyl-ACP hydro-lyase | 11-methyl-3-hydroxy-dodecanoyl-ACP <=> H2O + 11-methyl-trans-dodec-2-enoyl-ACP | cytosol | 4.2.1.0 | EMALNL_11385 | -
rxn05442_c0: 11-methyl-trans-dodec-2-enoyl-ACP:NAD+ oxidoreductase (A-specific) | NADH + H+ + 11-methyl-trans-dodec-2-enoyl-ACP => NAD + 11-methyl-dodecanoyl-ACP | cytosol | 1.3.1.0 | EMALNL_11325 | -
rxn05405_c0: 15-methyl-3-oxo-hexa-decanoyl-ACP:NADP+ oxidoreductase | NADPH + H+ + 15-methyl-3-oxo-hexa-decanoyl-ACP <=> NADP + 15-methyl-3-hydroxy-hexa-decanoyl-ACP | cytosol | 1.1.1.0 | EMALNL_08460 or EMALNL_20915 | -
rxn05406_c0: 15-methyl-3-hydroxy-hexa-decanoyl-ACP hydro-lyase | 15-methyl-3-hydroxy-hexa-decanoyl-ACP <=> H2O + 15-methyl-trans-hexa-dec-2-enoyl-ACP | cytosol | 4.2.1.0 | EMALNL_11385 | -
rxn05444_c0: 15-methyl-trans-hexa-dec-2-enoyl-ACP:NAD+ oxidoreductase (A-specific) | NADH + H+ + 15-methyl-trans-hexa-dec-2-enoyl-ACP => NAD + 15-methyl-hexa-decanoyl-ACP | cytosol | 1.3.1.0 | EMALNL_11325 | -
rxn08089_c0: 1-octadec-7-enoyl-sn-glycerol 3-phosphate O-acyltransferase (n-C18:1) | H+ + Octadecenoyl-ACP + 1-octadec-11-enoyl-sn-glycerol 3-phosphate => ACP + 1,2-dioctadec-11-enoyl-sn-glycerol 3-phosphate | cytosol | 2.3.1.51 | EMALNL_12355 or EMALNL_14555 | -
rxn08312_c0: CDP-diacylglycerol synthetase (n-C18:1) | CTP + 1,2-dioctadec-11-enoyl-sn-glycerol 3-phosphate => PPi + H+ + CDP-1,2-dioctadec-11-enoylglycerol | cytosol | 2.7.7.41 | EMALNL_10390 or EMALNL_12360 | -
rxn10269_c0: anteisopentadecanoyl-Phosphatidylglycerophosphate phosphohydrolase | H2O + Dianteisopentadecanoylphosphatidylglycerophosphate => Phosphate + H+ + Dianteisopentadecanoylphosphatidylglycerol | cytosol | 3.1.3.27 | EMALNL_22030 | -
rxn10221_c0: anteisoheptadecanoyl-phosphatidate cytidylyltransferase | CTP + 1,2-dianteisoheptadecanoyl-sn-glycerol 3-phosphate => PPi + H+ + CDP-1,2-dianteisoheptadecanoylglycerol | cytosol | 2.7.7.41 | EMALNL_10390 or EMALNL_12360 | -
rxn07979_c0: 3-hydroxyacyl-[acyl-carrier-protein] dehydratase (n-C18:0) | R-3-Hydroxyoctadecanoyl-acyl-carrierprotein- <=> H2O + trans-octadec-2-enoyl-[acyl-carrier protein] | cytosol | 4.2.1.61 | EMALNL_11385 | -
rxn08396_c0: enoyl-[acyl-carrier-protein] reductase (NADH) (n-C18:0) | NADH + H+ + trans-octadec-2-enoyl-[acyl-carrier protein] <=> NAD + Octadecanoyl-ACP | cytosol | 1.3.1.9 | EMALNL_11325 | -
rxn10266_c0: anteisoheptadecanoyl-Phosphatidylglycerophosphate phosphohydrolase | H2O + Dianteisoheptadecanoylphosphatidylglycerophosphate => Phosphate + H+ + Dianteisoheptadecanoylphosphatidylglycerol | cytosol | 3.1.3.27 | EMALNL_22030 | -
rxn09996_c0: teichuronic acid (n=45), unlinked, GalNAc-GlcA repeated | 45 UDPglucuronate + 45 UDP-N-acetyl-D-galactosamine <=> 45 UDP + 45 UMP + teichuronic acid (GlcA + GalNac, 45 repeating unit) | cytosol | - | EMALNL_06475 and EMALNL_16445 | -
rxn02187_c0: 2-Acetolactate methylmutase | ALCTT <=> 2-Oxo-3-hydroxyisovalerate | cytosol | 5.4.99.3 | EMALNL_13180 or EMALNL_24590 | -
rxn09102_c0: phosphatidylglycerol phosphate phosphatase (n-C14:0) | H2O + Phosphatidylglycerophosphate ditetradecanoyl => Phosphate + H+ + Phosphatidylglycerol ditetradecanoyl | cytosol | 3.1.3.27 | EMALNL_22030 | -
rxn05460_c0: 3-Oxooctodecanoyl-ACP:malonyl-[acyl-carrier-protein] C-acyltransferase (decarboxylating) | hexadecanoyl-acp + Malonyl-acyl-carrierprotein- => CO2 + ACP + 3-Oxooctodecanoyl-ACP | cytosol | 2.3.1.0 | EMALNL_09345 or EMALNL_06385 or EMALNL_09305 or EMALNL_09315 | -
rxn05461_c0: 3-Hydroxyoctodecanoyl-ACP:NADP+ oxidoreductase | NADPH + H+ + 3-Oxooctodecanoyl-ACP <=> NADP + 3-Hydroxyoctodecanoyl-ACP | cytosol | 1.1.1.0 | EMALNL_08460 or EMALNL_20915 or EMALNL_08460 or EMALNL_00225 or EMALNL_12490 | -
rxn05462_c0: trans-Octodec-2-enoyl-ACP hydro-lyase | 3-Hydroxyoctodecanoyl-ACP <=> H2O + trans-Octodec-2-enoyl-ACP | cytosol | 4.2.1.0 | EMALNL_11385 | -
rxn05464_c0: trans-Octodec-2-enoyl-ACP:NAD+ oxidoreductase (A-specific) | NADH + H+ + trans-Octodec-2-enoyl-ACP => NAD + Octodecanoyl-ACP | cytosol | 1.3.1.0 | EMALNL_11325 | -
rxn10313_c0: isopentadecanoyl-lipoteichoic acid synthesis (n=24), linked, N-acetylglucosamine substituted | 24 UDP-N-acetylglucosamine + Isopentadecanoyllipoteichoic acid (n=24), linked, unsubstituted <=> 24 UDP + Isopentadecanoyllipoteichoic acid (n=24), linked, N-acetyl-D-glucosamine | cytosol | 2.7.8.- | EMALNL_19510 or EMALNL_19900 | -
rxn05393_c0: 9-methyl-3-oxo-decanoyl-ACP:NADP+ oxidoreductase | NADPH + H+ + 9-methyl-3-oxo-decanoyl-ACP <=> NADP + 9-methyl-3-hydroxy-decanoyl-ACP | cytosol | 1.1.1.0 | EMALNL_08460 or EMALNL_20915 | -
rxn05294_c0: DNA synthesis | 0.516638 dATP + 0.516638 dCTP + 0.516638 dGTP + 0.516638 TTP => DNA + 2.06655 PPi | cytosol | - | EMALNL_22440 and EMALNL_17680 and (EMALNL_03485 or EMALNL_19085) and EMALNL_08670 and EMALNL_20975 and EMALNL_06720 and EMALNL_17760 and EMALNL_03030 and EMALNL_21375 and EMALNL_00005 and (EMALNL_09785 or EMALNL_15845 or EMALNL_21885) and (EMALNL_09185 or EMALNL_18955) and EMALNL_00405 and (EMALNL_09185 or EMALNL_09920 or EMALNL_10190 or EMALNL_12990 or EMALNL_15060 or EMALNL_16400 or EMALNL_18955 or EMALNL_19100 or EMALNL_19480) | -
rxn05247_c0: FACOAL140(ISO) | ATP + CoA + fa1 => PPi + AMP + fa1coa | cytosol | 6.2.1.3 | EMALNL_00055 or EMALNL_03115 or EMALNL_07255 or EMALNL_15700 or EMALNL_18770 or EMALNL_20910 | -
rxn09101_c0: phosphatidylglycerol phosphate phosphatase (n-C14:0) | H2O + Phosphatidylglycerophosphate didodecanoyl => Phosphate + H+ + Phosphatidylglycerol didodecanoyl | cytosol | 3.1.3.27 | EMALNL_22030 | -
rxn10267_c0: isotetradecanoyl-Phosphatidylglycerophosphate phosphohydrolase | H2O + Diisotetradecanoylphosphatidylglycerophosphate => Phosphate + H+ + Diisotetradecanoylphosphatidylglycerol | cytosol | 3.1.3.27 | EMALNL_22030 | -
rxn08309_c0: CDP-diacylglycerol synthetase (n-C16:0) | CTP + 1,2-dihexadecanoyl-sn-glycerol 3-phosphate => PPi + H+ + CDP-1,2-dihexadecanoylglycerol | cytosol | 2.7.7.41 | EMALNL_10390 or EMALNL_12360 | -
rxn05441_c0: 9-methyl-trans-dec-2-enoyl-ACP:NAD+ oxidoreductase (A-specific) | NADH + H+ + 9-methyl-trans-dec-2-enoyl-ACP => NAD + 9-methyl-decanoyl-ACP | cytosol | 1.3.1.0 | EMALNL_11325 | -
rxn03892_c0: PPTT | Isopentenyldiphosphate + pendp => PPi + H+ + all-trans-Hexaprenyl diphosphate | cytosol | 2.5.1.-, 2.5.1.33 | EMALNL_05690 | -
rxn03891_c0: trans-hexaprenyltranstransferase | Isopentenyldiphosphate + all-trans-Hexaprenyl diphosphate => PPi + H+ + all-trans-Heptaprenyl diphosphate | cytosol | 2.5.1.-, 2.5.1.30 | EMALNL_05690 | -
rxn12008_c0: rxn12008 | Isopentenyldiphosphate + all-trans-Heptaprenyl diphosphate => PPi + H+ + Farnesylfarnesylgeraniol | cytosol | 2.5.1.- | EMALNL_05690 | -
rxn05445_c0: 4-methyl-trans-pent-2-enoyl-ACP:NAD+ oxidoreductase (A-specific) | NADH + H+ + 4-methyl-trans-pent-2-enoyl-ACP => NAD + 4-methyl-pentanoyl-ACP | cytosol | 1.3.1.0 | EMALNL_11325 | -
rxn05449_c0: 12-methyl-trans-tridec-2-enoyl-ACP:NAD+ oxidoreductase (A-specific) | NADH + H+ + 12-methyl-trans-tridec-2-enoyl-ACP => NAD + 12-methyl-tridecanoyl-ACP | cytosol | 1.3.1.0 | EMALNL_11325 | -
rxn00743_c0: Glycerone phosphate phosphohydrolase (alkaline optimum) | H2O + Glycerone-phosphate => Phosphate + Glycerone | cytosol | 3.1.3.1, 3.1.3.2 | EMALNL_05020 or EMALNL_07995 or EMALNL_12025 | -
rxn05252_c0: FACOAL170(ISO) | ATP + CoA + fa11 => PPi + AMP + fa11coa | cytosol | 6.2.1.3 | EMALNL_00055 or EMALNL_03115 or EMALNL_07255 or EMALNL_15700 or EMALNL_18770 or EMALNL_20910 | -
rxn10309_c0: stearoyl-lipoteichoic acid synthesis (n=24), linked, N-acetylglucosamine substituted | 24 UDP-N-acetylglucosamine + Stearoyllipoteichoic acid (n=24), linked, unsubstituted <=> 24 UDP + Stearoyllipoteichoic acid (n=24), linked, N-acetyl-D-glucosamine | cytosol | 2.7.8.- | EMALNL_19510 or EMALNL_19900 | -
rxn05249_c0: FACOAL150(ISO) | ATP + CoA + fa3 => PPi + AMP + fa3coa | cytosol | 6.2.1.3 | EMALNL_00055 or EMALNL_03115 or EMALNL_07255 or EMALNL_15700 or EMALNL_18770 or EMALNL_20910 | -
rxn10223_c0: isopentadecanoyl-phosphatidate cytidylyltransferase | CTP + 1,2-diisopentadecanoyl-sn-glycerol 3-phosphate => PPi + H+ + CDP-1,2-diisopentadecanoylglycerol | cytosol | 2.7.7.41 | EMALNL_10390 or EMALNL_12360 | -
rxn01241_c0: Dihydrolipoamide:NAD+ oxidoreductase | NAD + Dihydrolipoamide <=> NADH + H+ + Lipoamide | cytosol | 1.8.1.4 | EMALNL_05295 or EMALNL_14705 or EMALNL_22125 | -
rxn10315_c0: isohexadecanoyl-lipoteichoic acid synthesis (n=24), linked, N-acetylglucosamine substituted | 24 UDP-N-acetylglucosamine + Isohexadecanoyllipoteichoic acid (n=24), linked, unsubstituted <=> 24 UDP + Isohexadecanoyllipoteichoic acid (n=24), linked, N-acetyl-D-glucosamine | cytosol | 2.7.8.- | EMALNL_19510 or EMALNL_19900 | -
rxn08898_c0: murein D,D-endopeptidase (murein4px4px4p) (periplasm) | H2O + three disacharide linked murein units (tetrapeptide crosslinked tetrapeptide (A2pm->D-ala) & tetrapeptide corsslinked tetrapeptide (A2pm->D-ala)) (middle of chain) <=> three disacharide linked murein units (tetrapeptide crosslinked tetrapeptide (A2pm->D-ala), one uncrosslinked tetrapaptide) (middle of chain) | cytosol | - | EMALNL_05305 | -
rxn05414_c0: 6-methyl-3-oxo-heptanoyl-ACP:NADP+ oxidoreductase | NADPH + H+ + 6-methyl-3-oxo-heptanoyl-ACP <=> NADP + 6-methyl-3-hydroxy-heptanoyl-ACP | cytosol | 1.1.1.0 | EMALNL_08460 or EMALNL_20915 | -
rxn05447_c0: 8-methyl-trans-non-2-enoyl-ACP:NAD+ oxidoreductase (A-specific) | NADH + H+ + 8-methyl-trans-non-2-enoyl-ACP => NAD + 8-methyl-nonanoyl-ACP | cytosol | 1.3.1.0 | EMALNL_11325 | -
rxn03409_c0: Undecaprenyl-diphospho-N-acetylmuramoyl-(N-acetylglucosamine)- | ATP + NH3 + Undecaprenyl-diphospho-N-acetylmuramoyl--N-acetylglucosamine-L-ala-D-glu-meso-2-6-diaminopimeloyl-D-ala-D-ala => ADP + Phosphate + H+ + Undecaprenyl-diphospho-N-acetylmuramoyl-(N-acetylglucosamine)-L-alanyl-D-glutaminyl-meso-2,6-diaminopimeloyl-D-alanyl-D-alanine | cytosol | 6.3.1.2 | EMALNL_18175 | -
rxn10199_c0: Peptidoglycan subunit synthesis | Undecaprenyl-diphospho-N-acetylmuramoyl--N-acetylglucosamine-L-ala-D-glu-meso-2-6-diaminopimeloyl-D-ala-D-ala + Peptidoglycan polymer (n-1 subunits) <=> Bactoprenyl diphosphate + Peptidoglycan polymer (n subunits) | cytosol | - | EMALNL_02190 or EMALNL_14230 | -
rxn05295_c0: mRNA synthesis | 0.400316 CTP + 0.645033 GTP + 0.432248 UTP + 0.524271 ATP => mRNA + 2.00187 PPi | cytosol | - | EMALNL_02730 and (EMALNL_02895 or EMALNL_02900) and EMALNL_24245 and EMALNL_05465 and EMALNL_20635 and EMALNL_06630 and EMALNL_05630 | -
rxn07977_c0: 3-hydroxyacyl-[acyl-carrier-protein] dehydratase (n-C14:1) | (R)-3-hydroxy-cis-myristol-7-eoyl-[acyl-carrier protein] <=> H2O + trans-3-cis-7-myristoleoyl-[acyl-carrier protein] | cytosol | 4.2.1.61 | EMALNL_11385 | -
rxn05368_c0: 8-methyl-3-oxo-decanoyl-ACP:NADP+ oxidoreductase | NADPH + H+ + 8-methyl-3-oxo-decanoyl-ACP <=> NADP + 8-methyl-3-hydroxy-decanoyl-ACP | cytosol | 1.1.1.0 | EMALNL_08460 or EMALNL_20915 | -
rxn00231_c0: Acetamide amidohydrolase | H2O + Acetamide => NH3 + Acetate | cytosol | 3.5.1.4 | EMALNL_17840 | -
rxn05360_c0: 4-methyl-3-oxo-hexanoyl-ACP:NADP+ oxidoreductase | NADPH + H+ + 4-methyl-3-oxo-hexanoyl-ACP <=> NADP + 4-methyl-3-hydroxy-hexanoyl-ACP | cytosol | 1.1.1.0 | EMALNL_08460 or EMALNL_20915 | -
rxn05361_c0: 4-methyl-3-hydroxy-hexanoyl-ACP hydro-lyase | 4-methyl-3-hydroxy-hexanoyl-ACP <=> H2O + 4-methyl-trans-hex-2-enoyl-ACP | cytosol | 4.2.1.0 | EMALNL_11385 | -
rxn05433_c0: 4-methyl-trans-hex-2-enoyl-ACP:NAD+ oxidoreductase (A-specific) | NADH + H+ + 4-methyl-trans-hex-2-enoyl-ACP => NAD + 4-methyl-hexanoyl-ACP | cytosol | 1.3.1.0 | EMALNL_11325 | -
rxn09104_c0: phosphatidylglycerol phosphate phosphatase (n-C16:0) | H2O + Phosphatidylglycerophosphate dihexadecanoyl => Phosphate + H+ + Phosphatidylglycerol dihexadecanoyl | cytosol | 3.1.3.27 | EMALNL_22030 | -
rxn09107_c0: phosphatidylglycerol phosphate phosphatase (n-C18:1) | H2O + Phosphatidylglycerophosphate dioctadec-11-enoyl => Phosphate + H+ + Phosphatidylglycerol dioctadec-11-enoyl | cytosol | 3.1.3.27 | EMALNL_22030 | -
rxn10308_c0: myristoyl-lipoteichoic acid synthesis (n=24), linked, N-acetylglucosamine substituted | 24 UDP-N-acetylglucosamine + Myristoyllipoteichoic acid (n=24), linked, unsubstituted <=> 24 UDP + Myristoyllipoteichoic acid (n=24), linked, N-acetyl-D-glucosamine | cytosol | 2.7.8.- | EMALNL_19510 or EMALNL_19900 | -
rxn06526_c0: protein-dithiol:NADP+ oxidoreductase | NADP + Protein dithiol <=> NADPH + H+ + Protein disulfide | cytosol | 1.8.1.8 | EMALNL_14330 or EMALNL_17130 | -
rxn00950_c0: Cystathionine L-homocysteine-lyase (deaminating) | H2O + Cystathionine => NH3 + Pyruvate + Homocysteine | cytosol | 4.4.1.8 | EMALNL_10915 or EMALNL_21150 | -
rxn00460_c0: UTP:pyruvate 2-O-phosphotransferase | Pyruvate + UTP => UDP + Phosphoenolpyruvate + H+ | cytosol | 2.7.1.40 | EMALNL_03700 | -
rxn00411_c0: CTP:pyruvate 2-O-phosphotransferase | Pyruvate + CTP => Phosphoenolpyruvate + H+ + CDP | cytosol | 2.7.1.40 | EMALNL_03700 | -
rxn10268_c0: isopentadecanoyl-Phosphatidylglycerophosphate phosphohydrolase | H2O + Diisopentadecanoylphosphatidylglycerophosphate => Phosphate + H+ + Diisopentadecanoylphosphatidylglycerol | cytosol | 3.1.3.27 | EMALNL_22030 | -
rxn08131_c0: 4-amino-2-methyl-5-phosphomethylpyrimidine synthetase | H2O + NAD + AIR <=> NADH + 2 Formate + 4 H+ + 4-Amino-5-phosphomethyl-2-methylpyrimidine | cytosol | - | EMALNL_18910 | -
rxn41775_c0: [c0] | Formate + 2 H+ + Oxidized-Factor-F420 <=> CO2 + Reduced-Factor-F420 | cytosol | 1.17.98.3 | EMALNL_12245 | -
rxn10220_c0: isoheptadecanoyl-phosphatidate cytidylyltransferase | CTP + 1,2-diisoheptadecanoyl-sn-glycerol 3-phosphate => PPi + H+ + CDP-1,2-diisoheptadecanoylglycerol | cytosol | 2.7.7.41 | EMALNL_10390 or EMALNL_12360 | -
rxn05372_c0: 10-methyl-3-oxo-dodecanoyl-ACP:NADP+ oxidoreductase | NADPH + H+ + 10-methyl-3-oxo-dodecanoyl-ACP <=> NADP + 10-methyl-3-hydroxy-dodecanoyl-ACP | cytosol | 1.1.1.0 | EMALNL_08460 or EMALNL_20915 | -
rxn05373_c0: 10-methyl-3-hydroxy-dodecanoyl-ACP hydro-lyase | 10-methyl-3-hydroxy-dodecanoyl-ACP <=> H2O + 10-methyl-trans-dodec-2-enoyl-ACP | cytosol | 4.2.1.0 | EMALNL_11385 | -
rxn05436_c0: 10-methyl-trans-dodec-2-enoyl-ACP:NAD+ oxidoreductase (A-specific) | NADH + H+ + 10-methyl-trans-dodec-2-enoyl-ACP => NAD + 10-methyl-dodecanoyl-ACP | cytosol | 1.3.1.0 | EMALNL_11325 | -
rxn05426_c0: 12-methyl-3-oxo-tridecanoyl-ACP:NADP+ oxidoreductase | NADPH + H+ + 12-methyl-3-oxo-tridecanoyl-ACP <=> NADP + 12-methyl-3-hydroxy-tridecanoyl-ACP | cytosol | 1.1.1.0 | EMALNL_08460 or EMALNL_20915 | -
rxn10312_c0: isotetradecanoyl-lipoteichoic acid synthesis (n=24), linked, N-acetylglucosamine substituted | 24 UDP-N-acetylglucosamine + Isotetradecanoyllipoteichoic acid (n=24), linked, unsubstituted <=> 24 UDP + Isotetradecanoyllipoteichoic acid (n=24), linked, N-acetyl-D-glucosamine | cytosol | 2.7.8.- | EMALNL_19510 or EMALNL_19900 | -
rxn00104_c0: polyphosphate kinase | ATP + PPi + H+ <=> ADP + Triphosphate | cytosol | 2.7.4.1 | EMALNL_20015 or EMALNL_23760 | -
rxn10052_c0: adenylate kinase (Inorganic triphosphate) | AMP + Triphosphate <=> ADP + PPi | cytosol | - | EMALNL_12145 | -
rxn42230_c0: [c0] | 2 ATP + Reduced-Flavoproteins + 2 Cbi(II) <=> 3 H+ + 2 Triphosphate + 2 Adenosyl cobinamide + Oxidized-Flavoproteins | cytosol | 2.5.1.17 | EMALNL_10005 or EMALNL_03085 | -
rxn09448_c0: fatty-acid--CoA ligase (octadecenoate) | ATP + CoA + octadecenoate => PPi + AMP + Octadecenoyl-CoA | cytosol | - | EMALNL_00055 or EMALNL_03115 or EMALNL_07255 or EMALNL_15700 or EMALNL_18770 or EMALNL_20910 | -
rxn09014_c0: Nucleoside triphosphate pyrophosphorylase (dttp) | H2O + TTP => PPi + 2 H+ + dTMP | cytosol | 3.6.1.- | EMALNL_11915 | -
rxn11663_c0: 4-(phosphonooxy)threonine:NAD oxidoreductase | NAD + 4-(Phosphonooxy)-threonine => NADH + CO2 + 3-Amino-2-oxopropyl phosphate | cytosol | 1.1.1.262 | EMALNL_12080 | -
rxn14061_c0: trans,trans,cis-geranylgeranyl-diphosphate:isopentenyl-diphosphategeranylgeranylcistransferase | Isopentenyldiphosphate + trans,trans,cis-Geranylgeranyl diphosphate => PPi + H+ + ditrans,dicis-Pentaprenyl diphosphate | cytosol | 2.5.1.-, 2.5.1.31 | EMALNL_08100 | -
rxn14333_c0: ditrans,dicis-pentaprenyl-diphosphate:isopentenyl-diphosphatepentaprenylcistransferase | Isopentenyldiphosphate + ditrans,dicis-Pentaprenyl diphosphate => PPi + H+ + ditrans,tricis-Hexaprenyl diphosphate | cytosol | 2.5.1.-, 2.5.1.31 | EMALNL_08100 | -
rxn14334_c0: ditrans,tricis-hexaprenyl-diphosphate:isopentenyl-diphosphatehexaprenylcistransferase | Isopentenyldiphosphate + ditrans,tricis-Hexaprenyl diphosphate => PPi + H+ + ditrans,tetracis-Heptaprenyl diphosphate | cytosol | 2.5.1.-, 2.5.1.31 | EMALNL_08100 | -
rxn14040_c0: ditrans,tetracis-heptaprenyl-diphosphate:isopentenyl-diphosphateheptaprenylcistransferase | Isopentenyldiphosphate + ditrans,tetracis-Heptaprenyl diphosphate => PPi + H+ + ditrans,pentacis-Octaprenyl diphosphate | cytosol | 2.5.1.-, 2.5.1.31 | EMALNL_08100 | -
rxn14011_c0: ditrans,pentacis-octaprenyl-diphosphate:isopentenyl-diphosphateoctaprenylcistransferase | Isopentenyldiphosphate + ditrans,pentacis-Octaprenyl diphosphate => PPi + H+ + ditrans,hexacis-Nonaprenyl diphosphate | cytosol | 2.5.1.-, 2.5.1.31 | EMALNL_08100 | -
rxn13957_c0: ditrans,hexacis-nonaprenyl-diphosphate:isopentenyl-diphosphatenonaprenylcistransferase | Isopentenyldiphosphate + ditrans,hexacis-Nonaprenyl diphosphate => PPi + H+ + all trans Decaprenyl diphosphate | cytosol | 2.5.1.-, 2.5.1.31 | EMALNL_08100 | -
rxn05030_c0: di-trans,poly-cis-decaprenyl-diphosphate:isopentenyl-diphosphate undecaprenylcistransferase | Isopentenyldiphosphate + all trans Decaprenyl diphosphate => PPi + H+ + Bactoprenyl diphosphate | cytosol | 2.5.1.-, 2.5.1.31 | EMALNL_08100 | -
sul00008_c0: sul00008_c | L-Lactate + DsrC-disulfide-form => DsrC-L-Cysteine + Pyruvate | cytosol | - | EMALNL_12325 and EMALNL_12320 | -
rxn04132_c0: rxn04132 | H2O + 5-Hydroxyisourate => CO2 + H+ + (R)-Allantoin | cytosol | - | - | -
rxn00064_c0: ATP aminohydrolase | H2O + ATP + H+ => NH3 + ITP | cytosol | 3.5.4.18 | - | -
rxn04133_c0: rxn04133 | H2O + 5-Hydroxyisourate => CO2 + H+ + Allantoin | cytosol | - | - | -
rxn23589_c0: RXN-13329 | NH3 + Glyoxalate => H2O + Iminoglycine | cytosol | - | - | -
rxn08502_e0: enterobactin Fe(III) binding (spontaneous) | Enterobactin + fe3 <=> Fe-enterochlin | extracellular | - | - | -
rxn05293_c0: 2C-methyl-D-erythritol 2,4 cyclodiphosphate dehydratase | NADH + H+ + 2-C-methyl-D-erythritol2-4-cyclodiphosphate => H2O + NAD + 1-Hydroxy-2-methyl-2-butenyl 4-diphosphate | cytosol | - | - | -
rxn05229_c0: NCAIR synthetase and NCAIR mutase | ATP + H2CO3 + AIR => ADP + Phosphate + H+ + 5'-Phosphoribosyl-4-carboxy-5-aminoimidazole | cytosol | - | - | -
rxn10598_c0: sulfoethylcysteine synthase | NADH + H+ + 2-(sulfomethyl)thiazolidine-4-carboxylic acid => NAD + sulfoethylcysteine | cytosol | - | - | -
rxn10499_c0: 7,8-didemethyl-8-hydroxy-5-deazariboflavin synthetase | H2O + 2 NADP + p-hydroxyphenylpyruvate + 4--1-D-Ribitylamino-5-aminouracil => 7,8-didemethyl-8-hydroxy-5-deazariboflavin + 2 NADPH + NH3 + 2 H+ + Oxalate | cytosol | - | - | -
rxn10436_c0: alpha-ketosubmerate:CoA ligase | Glycerate + Pimeloyl-CoA => 2-oxooctanedioic acid + H2O + Acetyl-CoA | cytosol | - | - | -
rxn09265_c0: Spermidine acetyltransferase (N8) | Acetyl-CoA + Spermidine => CoA + H+ + N8-Acetylspermidine | cytosol | 2.3.1.57 | EMALNL_16655 | -
rxn06673_c0: Acetyl-CoA:carbon-dioxide ligase (ADP-forming) | Acetyl-CoA + Carboxybiotin-carboxyl-carrier protein => Malonyl-CoA + Holo-[carboxylase] | cytosol | 6.4.1.2 | (EMALNL_21465 or EMALNL_23690) and (EMALNL_21465 or EMALNL_23690) | -
rxn06672_c0: biotin-carboxyl-carrier-protein:carbon-dioxide ligase (ADP-forming) | ATP + H2CO3 + Holo-[carboxylase] => ADP + Phosphate + H+ + Carboxybiotin-carboxyl-carrier protein | cytosol | 6.3.4.14 | (EMALNL_21455 or EMALNL_23685) and EMALNL_23680 | -
rxn01133_c0: Acetyl-CoA:maltose O-acetyltransferase | Acetyl-CoA + Maltose => CoA + Acetyl-maltose | cytosol | 2.3.1.79 | EMALNL_08855 | -
rxn10437_c0: alpha-ketosubmerate decarboxylase | H+ + 2-oxooctanedioic acid => CO2 + 7-oxoheptanoic acid | cytosol | - | - | -
rxn10420_c0: 2-phospho-L-lactate synthase | GTP + L-Lactate => GDP + H+ + 2-phospho-L-lactate | cytosol | - | - | -
rxn10567_c0: LPPG synthetase | 2-phospho-L-lactate + GTP => lactyl-(2)-diphospho-(5')-guanosine + PPi | cytosol | - | - | -
rxn08971_c0: NADH dehydrogenase (menaquinone-8 & 0 protons) | NADH + H+ + Menaquinone 8 => NAD + Menaquinol 8 | cytosol | 1.6.5.3 | EMALNL_02105 or EMALNL_22100 | -
rxn08527_c0: fumarate reductase | Fumarate + Menaquinol 8 <=> Succinate + Menaquinone 8 | cytosol | 1.3.99.1 | EMALNL_04370 and EMALNL_04375 | -
rxn08528_c0: fumarate reductase | Fumarate + 2-Demethylmenaquinol 8 <=> Succinate + 2-Demethylmenaquinone 8 | cytosol | 1.3.99.1 | EMALNL_04370 and EMALNL_04375 | -
rxn08976_c0: quinone reductase | NADH + H+ + 2-Demethylmenaquinone 8 => NAD + 2-Demethylmenaquinol 8 | cytosol | 1.6.5.2, 1.6.5.3 | EMALNL_02105 or EMALNL_22100 | -
rxn08336_c0: dihydroorotic acid (menaquinone-8) | S-Dihydroorotate + Menaquinone 8 => Orotate + Menaquinol 8 | cytosol | 1.3.3.1 | EMALNL_17750 | -
rxn07193_c0: 3-(indol-3-yl)pyruvate:ferredoxin oxidoreductase (decarboxylating,CoA-indole-acetylating) | CoA + Indolepyruvate + Oxidizedferredoxin <=> CO2 + S-2-(Indol-3-yl)acetyl-CoA + Reducedferredoxin | cytosol | 1.2.7.8 | EMALNL_15330 and EMALNL_15325 | -
rxn05759_c0: hydrogen:ferredoxin oxidoreductase | 2 H+ + 2 Reducedferredoxin <=> 2 Oxidizedferredoxin + H2 | cytosol | 1.12.7.2, 1.12.99.- | EMALNL_13855 | -